Fatty Acid Degradation in Microbacterium paludicola
Subsystem of KBase model GCF_001887285.1, a genome-scale metabolic model of Microbacterium paludicola. It holds 6 reactions and 8 genes.
The model file names no subsystems; reactions are grouped by the subsystem or pathway that their identifiers have in BiGG, VMH, KEGG or MetaCyc, so a group may be only a fragment of its pathway.

1. (S)-3-Hydroxybutanoyl-CoA:NAD+ oxidoreductase (rxn01451_c0), EC 1.1.1.211, 1.1.1.35
   NAD + (S)-3-Hydroxybutyryl-CoA <=> NADH + H+ + Acetoacetyl-CoA  (cytosol)
   Genes: BO218_RS08810 and BO218_RS09945 and BO218_RS04580
   KEGG R01975

2. Acetyl-CoA:acetyl-CoA C-acetyltransferase (rxn00178_c0), EC 2.3.1.9
   2 Acetyl-CoA <=> CoA + Acetoacetyl-CoA  (cytosol)
   Genes: (BO218_RS03995 and BO218_RS04575) or BO218_RS03995
   KEGG R00238

3. acyl-CoA dehydrogenase (octanoyl-CoA) (rxn10011_c0)
   NADH + H+ + (2E)-Octenoyl-CoA => NAD + Octanoyl-CoA  (cytosol)
   Genes: BO218_RS01370

4. acyl-CoA dehydrogenase (tetradecanoyl-CoA) (rxn10014_c0)
   NADH + H+ + (2E)-Tetradecenoyl-CoA => NAD + Myristoyl-CoA  (cytosol)
   Genes: BO218_RS01370

5. (S)-3-Hydroxybutanoyl-CoA 3-epimerase (rxn02345_c0), EC 5.1.2.3
   (S)-3-Hydroxybutyryl-CoA <=> (R)-3-Hydroxybutanoyl-CoA  (cytosol)
   Genes: BO218_RS04580
   KEGG R03276

6. (S)-3-Hydroxybutanoyl-CoA hydro-lyase (rxn02167_c0), EC 4.2.1.-, 4.2.1.17, 4.2.1.55
   (S)-3-Hydroxybutyryl-CoA <=> H2O + Crotonyl-CoA  (cytosol)
   Genes: BO218_RS08640 and BO218_RS04580 and BO218_RS08805
   KEGG R03026

Genes: BO218_RS08810, BO218_RS09945, BO218_RS04580, BO218_RS03995, BO218_RS04575, BO218_RS01370, BO218_RS08640, BO218_RS08805